A KEGG organism pathway
Organism: Phocaeicola dorei HS1_L_3_B_079 (Prokaryotes > Bacteria > Bacteroidota > Phocaeicola)
Genes are placed on KEGG's reference pathway by orthology. The organism may not use every step.

[Reactions]
* L-Tyrosine <=> 3-(4-Hydroxyphenyl)pyruvate. L-Tyrosine + 2-Oxoglutarate <=> 3-(4-Hydroxyphenyl)pyruvate + L-Glutamate (R00734, EC 2.6.1.1, 2.6.1.9). Catalysed by aspartate aminotransferase: GV66_00830, GV66_20595; histidinol-phosphate aminotransferase: GV66_12320.

This pathway is Tyrosine metabolism - Phocaeicola dorei HS1_L_3_B_079.
KEGG pathway bdh00350
Class: Metabolism > Amino acid metabolism
